Riboflavin metabolism in Gardnerella vaginalis
Subsystem of 2702.337 (emmamglass/bacterialvaginosis_interactions), a genome-scale metabolic model of Gardnerella vaginalis. It holds 5 reactions and 4 genes.
The model file names no subsystems; reactions are grouped by the subsystem or pathway that their identifiers have in BiGG, VMH, KEGG or MetaCyc, so a group may be only a fragment of its pathway.
Gene identifiers with a prefix, such as clt:CM240_0372, appear to be sequence matches in KEGG and can belong to other species.

- 5-Amino-6--5-phosphoribitylaminouracil + H2O → 4--1-D-Ribitylamino-5-aminouracil + Phosphate in the cytosol. 5-amino-6-(5-phosphoribitylamino)uracil phosphatase (EC 3.1.3.-, 3.1.3.104), encoded by clt:CM240_0372.
- FAD + H2O → FMN + AMP + 2 H+ in the cytosol. FAD nucleotidohydrolase (EC 3.6.1.18, 3.6.1.9), no gene assigned.
- ATP + Riboflavin ⇌ ADP + FMN in the cytosol. ATP:riboflavin 5'-phosphotransferase (EC 2.7.1.26), encoded by gvg:HMPREF0421_20346 or pra:PALO_10240 or sbr:SY1_23010.
- ATP + FMN → PPi + FAD in the cytosol. ATP:FMN adenylyltransferase (EC 2.7.7.2), encoded by gvg:HMPREF0421_20346 or sbr:SY1_23010.
- H2O + FMN → Phosphate + H+ + Riboflavin in the cytosol. Fmn Hydrolase (EC 3.1.3.-, 3.1.3.102, 3.1.3.2), encoded by pra:PALO_10240.